EMBL GEMs Algibacter alginicilyticus HZ22: Lipids
Organism: Algibacter alginicilyticus HZ22
7 reactions and 6 genes.
The model file names no subsystems; reactions are grouped by the subsystem or pathway that their identifiers have in BiGG, VMH, KEGG or MetaCyc, so a group may be only a fragment of its pathway.

- Acetyl-CoA + Decanoyl CoA <-> 3-Oxododecanoyl-CoA + CoA in the cytosol. Acetyl CoA C acyltransferase  decanoyl CoA (EC 2.3.1.16), encoded by WP_054726910.1.
- Acetyl-CoA + Dodecanoyl CoA n C120CoA <-> 3-Oxotetradecanoyl-CoA + CoA in the cytosol. Acetyl CoA C acyltransferase  dodecanoyl CoA, encoded by WP_054726910.1.
- O2 + 2 2-Methylbutanoyl-CoA -> 2 H2O + 2 Trans-2-Methylbut-2-enoyl-CoA in the cytosol. Acyl CoA dehydrogenase  2 methylbutnoyl CoA (EC 1.3.99.2), encoded by WP_054726912.1.
- NAD+ + Decanoyl CoA <-> Trans-Dec-2-enoyl-CoA + H+ + NADH in the cytosol. Acyl CoA dehydrogenase  decanoyl CoA (EC 1.1.1, 1.3.99.3), encoded by WP_054729449.1.
- NAD+ + Dodecanoyl CoA n C120CoA <-> H+ + NADH + Trans Dodec 2 enoyl CoA in the cytosol. Acyl CoA dehydrogenase  dodecanoyl CoA, encoded by WP_054729449.1.
- NAD+ + 3-Hydroxy-2-methylpropanoate -> H+ + NADH + S Methylmalonate semialdehyde in the cytosol. 3 hydroxyacyl CoA dehydrogenase, encoded by WP_054726907.1.
- Acetyl-CoA + 17 H+ + 6 Malonyl-CoA + 12 NADPH -> 6 CO2 + 7 CoA + 5 H2O + 12 NADP+ + Tetradecanoate (n-C14:0) in the cytosol. B-ketoacyl synthetase (n-C14:0) (EC 2.3.1.41), encoded by WP_054726280.1 and WP_054728208.1.

Genes: WP_054726910.1, WP_054726912.1, WP_054729449.1, WP_054726907.1, WP_054726280.1, WP_054728208.1